Thiamine metabolism in Roseburia inulinivorans DSM 16841
Subsystem of AGORA2 Roseburia inulinivorans DSM 16841, a genome-scale metabolic model of Roseburia inulinivorans DSM 16841, version 2.01. It holds 8 reactions and 12 genes.

reaction | equation | compartment | EC | gene rule | PMID
hydroxyethylthiazole kinase | 4-Methyl-5-(2-hydroxyethyl)-thiazole + ATP -> 4-Methyl-5-(2-phosphoethyl)-thiazole + ADP + H+ | cytosol | 2.7.1.50 | 622312.4.peg.193 | -
thiamine-phosphate diphosphorylase | 2-Methyl-4-amino-5-hydroxymethylpyrimidine diphosphate + 4-Methyl-5-(2-phosphoethyl)-thiazole + H+ -> Diphosphate + Thiamin monophosphate | cytosol | 2.5.1.3 | 622312.4.peg.199 | -
Thiamine-phosphate diphosphorylase | 2-Methyl-4-amino-5-hydroxymethylpyrimidine diphosphate + 4-Methyl-5-[2-(phosphonooxy)ethyl]-1,3-thiazole-2-carboxylate + 2 H+ <-> CO2 + Diphosphate + Thiamin monophosphate | cytosol | - | 622312.4.199_5.peg | -
hydroxymethylpyrimidine kinase (ATP) | 4-Amino-5-hydroxymethyl-2-methylpyrimidine + ATP -> 4-Amino-2-methyl-5-phosphomethylpyrimidine + ADP + H+ | cytosol | 2.7.1.49 | 622312.4.peg.198 | -
phosphomethylpyrimidine kinase | 4-Amino-2-methyl-5-phosphomethylpyrimidine + ATP -> 2-Methyl-4-amino-5-hydroxymethylpyrimidine diphosphate + ADP | cytosol | 2.7.4.7 | 622312.4.198_18.peg | -
tRNA uracil 4-sulfurtransferase | Adenylyl-[ThiS protein] + S-sulfanylcysteine-[IscS protein] + NADPH <-> AMP + HS-[IscS protein] + NADP+ + Thiocarboxy-[ThiS protein] | cytosol | - | 622312.4.948_21.peg | -
thiazole phosphate synthesis | ATP + L-cysteine + 1-deoxy-D-xylulose 5-phosphate + L-tyrosine -> 4-Hydroxy-benzyl alcohol + 4-Methyl-5-(2-phosphoethyl)-thiazole + L-alanine + AMP + CO2 + H2O + H+ + Diphosphate | cytosol | - | 622312.4.peg.1097 or 622312.4.peg.2804 or 622312.4.peg.3077 or (622312.4.peg.3993 and 622312.4.peg.947) | -
Thiamin Pyrophosphokinase (Ec 2.7.6.2) | ATP + Thiamin -> AMP + H+ + Thiamine diphosphate | cytosol | 2.7.6.2 | 622312.4.peg.3123 | -